De Novo Triacylglycerol Biosynthesis TG(15:0/18:2(9Z,12Z)/22:0) (SMP0064903, PW065913)

Organism: Mus musculus
Category: Metabolite Pathway / Metabolic
Propagated by homology from SMP0017307

Description:
A triglyceride (TG, triacylglycerol, TAG, or triacylglyceride) is an ester derived from glycerol and three fatty acids. Triglycerides are the main constituents of body fat in humans and other animals, as well as vegetable fat. They are also present in the blood to enable the bidirectional transference of adipose fat and blood glucose from the liver, and are a major component of human skin oils (Wikipedia). De novo biosynthesis of triglycerides is also known as the phosphatidic acid pathway, and it is mainly associated with the liver and adipose tissue. All membrane-localized enzymes are coloured dark green in the image. First, dihydroxyacetone phosphate (or glycerone phosphate) from glycolysis is used by the cytosolic enzyme glycerol-3-phosphate dehydrogenase [NAD(+)] to synthesize sn-glycerol 3-phosphate. Second, the mitochondrial outer membrane enzyme glycerol-3-phosphate acyltransferase esterifies an acyl-group to the sn-1 position of sn-glycerol 3-phosphate to form 1-acyl-sn-glycerol 3-phosphate (lysophosphatidic acid or LPA). The next three steps are localized to the endoplasmic reticulum membrane. The enzyme 1-acyl-sn-glycerol-3-phosphate acyltransferase converts LPA into phosphatidic acid (1,2-diacyl-sn-glycerol 3-phosphate) by esterifying an acyl-group to the sn-2 position of the glycerol backbone. Next, magnesium-dependent phosphatidate phosphatase catalyzes the conversion of phosphatidic acid into diacylglycerol. Last, the enzyme diacylglycerol O-acyltransferase synthesizes triacylglycerol from diacylglycerol and a fatty acyl-CoA.

Reactions:
1. NADH + Dihydroxyacetone phosphate + Hydrogen Ion => NAD + Glycerol 3-phosphate; catalyst: Glycerol-3-phosphate dehydrogenase [NAD(+)], cytoplasmic (Gpd1)
2. Pentadecanoyl-CoA + Glycerol 3-phosphate => Coenzyme A + LPA(15:0/0:0); catalyst: Glycerol-3-phosphate acyltransferase 1, mitochondrial (Gpam)
3. Transport: LPA(15:0/0:0) [Mitochondrial Outer Membrane] => LPA(15:0/0:0) [Endoplasmic Reticulum Membrane]
4. Linoleoyl-CoA + LPA(15:0/0:0) => Coenzyme A + PA(15:0/18:2(9Z,12Z)); catalyst: 1-acyl-sn-glycerol-3-phosphate acyltransferase beta (Agpat2)
5. Water + PA(15:0/18:2(9Z,12Z)) => DG(15:0/18:2(9Z,12Z)/0:0) + Phosphate; catalyst: Phosphatidate phosphatase LPIN1 (Lpin1)
6. DG(15:0/18:2(9Z,12Z)/0:0) + Docosanoyl-CoA => Coenzyme A + TG(15:0/18:2(9Z,12Z)/22:0); catalyst: Diacylglycerol O-acyltransferase 1 (Dgat1)

Linked pathways:
Glycolysis via Dihydroxyacetone phosphate

Proteins:
Diacylglycerol O-acyltransferase 1 (Dgat1, Q9Z2A7); Glycerol-3-phosphate acyltransferase 1, mitochondrial (Gpam, Q61586); Phosphatidate phosphatase LPIN1 (Lpin1, Q91ZP3); 1-acyl-sn-glycerol-3-phosphate acyltransferase beta (Agpat2, Q8K3K7); Glycerol-3-phosphate dehydrogenase [NAD(+)], cytoplasmic (Gpd1, P13707)

Metabolites:
Coenzyme A; DG(15:0/18:2(9Z,12Z)/0:0); Dihydroxyacetone phosphate; Docosanoyl-CoA; Glycerol 3-phosphate; Hydrogen Ion; LPA(15:0/0:0); Linoleoyl-CoA; NAD; NADH; PA(15:0/18:2(9Z,12Z)); Pentadecanoyl-CoA; Phosphate; TG(15:0/18:2(9Z,12Z)/22:0); Water

References:
PMID 8944226, PMID 3027100, PMID 3755721, PMID 3015943, PMID 11792863, PMID 11138012, PMID 16141072